Pentose phosphate pathway in Synechocystis sp. PCC 6803
Subsystem of ModelinRefCondition (SystemsBioinformatics/cbmpy), a genome-scale metabolic model of Synechocystis sp. PCC 6803. It holds 13 reactions and 11 genes.

- alpha-D-Ribose 1-phosphate <-> alpha-D-Ribose 5-phosphate in the cytosol. phosphopentomutase (EC 5.4.2.7), encoded by sll1758.
- ATP + alpha-D-Ribose 5-phosphate <-> H+ + AMP + 5-Phospho-alpha-D-ribose 1-diphosphate in the cytosol. phosphoribosylpyrophosphate synthetase (EC 2.7.6.1), encoded by sll0469.
- alpha-D-Ribose 5-phosphate + D-Xylulose 5-phosphate <-> Glyceraldehyde 3-phosphate + Sedoheptulose 7-phosphate in the cytosol. transketolase (EC 2.2.1.1), encoded by sll1070.
- Glyceraldehyde 3-phosphate + Sedoheptulose 7-phosphate <-> D-Erythrose 4-phosphate + D-Fructose 6-phosphate in the cytosol. transaldolase (EC 2.2.1.2), encoded by slr1793.
- D-Erythrose 4-phosphate + D-Xylulose 5-phosphate <-> Glyceraldehyde 3-phosphate + D-Fructose 6-phosphate in the cytosol. transketolase(2) (EC 2.2.1.1), encoded by sll1070.
- alpha-D-Ribose 5-phosphate <-> D-Ribulose 5-phosphate in the cytosol. ribose-5-phosphate isomerase (EC 5.3.1.6), encoded by slr0194 or ssl2153.
- D-Ribulose 5-phosphate <-> D-Xylulose 5-phosphate in the cytosol. ribulose 5-phosphate 3-epimerase (EC 5.1.3.1), encoded by sll0807.
- ATP + D-Ribose -> ADP + H+ + alpha-D-Ribose 5-phosphate in the cytosol. ribokinase (EC 2.7.1.15), no gene assigned.
- ATP + Deoxyribose -> ADP + H+ + 2-Deoxy-D-ribose 5-phosphate in the cytosol. Deoxyribokinase (EC 2.7.1.15), no gene assigned.
- 2-Deoxy-D-ribose 5-phosphate -> Acetaldehyde + Glyceraldehyde 3-phosphate in the cytosol. deoxyribose-phosphate aldolase (EC 4.1.2.4), encoded by sll1776.
- D-Glucose 6-phosphate + NADP+ -> H+ + NADPH + 6-phospho-D-glucono-1,5-lactone in the cytosol. glucose 6-phosphate dehydrogenase (EC 1.1.1.49), encoded by slr1843.
- H2O + 6-phospho-D-glucono-1,5-lactone -> H+ + 6-Phospho-D-gluconate in the cytosol. 6-phosphogluconolactonase (EC 3.1.1.31), encoded by sll1479.
- NADP+ + 6-Phospho-D-gluconate -> CO2 + NADPH + D-Ribulose 5-phosphate in the cytosol. phosphogluconate dehydrogenase (EC 1.1.1.44), encoded by sll0329.

Genes: sll0329, sll1479, sll0469, slr1793, sll1758, sll1776, sll1070, slr0194, ssl2153, sll0807, slr1843